One subsystem of Capnocytophaga_2 (cgj-tang/MAMBO_MCMC_run), a genome-scale metabolic model of an organism or community that the file does not name: 5 reactions and 3 genes.
The model file names no subsystems; reactions are grouped by the subsystem or pathway that their identifiers have in BiGG, VMH, KEGG or MetaCyc, so a group may be only a fragment of its pathway.

- H2O + Bactoprenyl diphosphate => Phosphate + H+ + Undecaprenylphosphate in the cytosol_0. Undecaprenyl-diphosphate phosphohydrolase (EC 3.6.1.27), encoded by kb|g.2244.peg.815.
- Undecaprenylphosphate + UDP-N-acetylmuramoyl-L-alanyl-D-glutamyl-6-carboxy-L-lysyl-D-alanyl- D-alanine <=> UMP + Undecaprenyl-diphospho-N-acetylmuramoyl-L-alanyl-D-glutamyl-meso-2-6-diaminopimeloyl-D-alanyl-D-alanine in the cytosol_0. UDPMurAc(oyl-L-Ala-D-gamma-Glu-L-Lys-D-Ala-D-Ala):undecaprenyl- (EC 2.7.8.13), encoded by kb|g.2244.peg.2079.
- Undecaprenylphosphate + UDPMurAc(oyl-L-Ala-D-gamma-Glu-L-Lys-D-Ala-D-Ala) <=> UMP + MurAc(oyl-L-Ala-D-gamma-Glu-L-Lys-D-Ala-D-Ala)-diphospho- undecaprenol in the cytosol_0. UDPMurAc(oyl-L-Ala-D-gamma-Glu-L-Lys-D-Ala-D-Ala):undecaprenyl- (EC 2.7.8.13), encoded by kb|g.2244.peg.2079.
- UDP-N-acetylglucosamine + MurAc(oyl-L-Ala-D-gamma-Glu-L-Lys-D-Ala-D-Ala)-diphospho- undecaprenol <=> UDP + Undecaprenyl-diphospho-N-acetylmuramoyl-(N-acetylglucosamine)-L-alanyl-gamma-D-glutamyl-L-lysyl-D-alanyl-D-alanine in the cytosol_0. UDP-N-acetylglucosamine-N-acetylmuramyl-(pentapeptide)pyrophosphoryl-undecaprenol N-acetylglucosamine transferase (EC 2.4.1.227), encoded by kb|g.2244.peg.2248.
- UDP-N-acetylglucosamine + Undecaprenyl-diphospho-N-acetylmuramoyl-L-alanyl-D-glutamyl-meso-2-6-diaminopimeloyl-D-alanyl-D-alanine <=> UDP + Undecaprenyl-diphospho-N-acetylmuramoyl--N-acetylglucosamine-L-ala-D-glu-meso-2-6-diaminopimeloyl-D-ala-D-ala in the cytosol_0. UDP-N-acetylglucosamine-N-acetylmuramyl-(pentapeptide)pyrophosphoryl-undecaprenol N-acetylglucosamine transferase (EC 2.4.1.227), encoded by kb|g.2244.peg.2248.

Genes: kb|g.2244.peg.815, kb|g.2244.peg.2248, kb|g.2244.peg.2079

Subsystem: Peptidoglycan biosynthesis